Cardiolipin Biosynthesis CL(16:0/i-24:0/i-24:0/a-25:0) (SMP0209264)

Organism: Homo sapiens
Category: Metabolite Pathway / Metabolic

Summary:
Cardiolipin (CL) is an important component of the inner mitochondrial membrane where it constitutes about 20% of the total lipid composition. It is essential for the optimal function of numerous enzymes that are involved in mitochondrial energy metabolism (Wikipedia). Cardiolipin biosynthesis occurs mainly in the mitochondria, but there also exists an alternative synthesis route for CDP-diacylglycerol that takes place in the endoplasmic reticulum. This second route may supplement this pathway. All membrane-localized enzymes are coloured dark green in the image. First, dihydroxyacetone phosphate (or glycerone phosphate) from glycolysis is used by the cytosolic enzyme glycerol-3-phosphate dehydrogenase [NAD(+)] to synthesize sn-glycerol 3-phosphate. Second, the mitochondrial outer membrane enzyme glycerol-3-phosphate acyltransferase esterifies an acyl-group to the sn-1 position of sn-glycerol 3-phosphate to form 1-acyl-sn-glycerol 3-phosphate (lysophosphatidic acid or LPA). Third, the enzyme 1-acyl-sn-glycerol-3-phosphate acyltransferase converts LPA into phosphatidic acid (PA or 1,2-diacyl-sn-glycerol 3-phosphate) by esterifying an acyl-group to the sn-2 position of the glycerol backbone. PA is then transferred to the inner mitochondrial membrane to continue cardiolipin synthesis. Fourth, magnesium-dependent phosphatidate cytidylyltransferase catalyzes the conversion of PA into CDP-diacylglycerol. Fifth, CDP-diacylglycerol--glycerol-3-phosphate 3-phosphatidyltransferase synthesizes phosphatidylglycerophosphate (PGP). Sixth, phosphatidylglycerophosphatase and protein-tyrosine phosphatase dephosphorylates PGP to form phosphatidylglycerol (PG). Last, cardiolipin synthase catalyzes the synthesis of cardiolipin by transferring a phosphatidyl group from a second CDP-diacylglycerol to PG. It requires a divalent metal cation cofactor.

Proteins:
Glycerol-3-phosphate dehydrogenase [NAD(+)], cytoplasmic (GPD1, P21695); 1-Acyl-sn-glycerol-3-phosphate acyltransferase epsilon (AGPAT5, Q9NUQ2); Phosphatidate cytidylyltransferase 2 (CDS2, O95674); CDP-diacylglycerol--glycerol-3-phosphate 3-phosphatidyltransferase, mitochondrial (PGS1, Q32NB8); Phosphatidylglycerophosphatase and protein-tyrosine phosphatase 1 (PTPMT1, Q8WUK0); Cardiolipin synthase (CRLS1, Q9UJA2); Glycerol-3-phosphate acyltransferase

Genes in the diagram:
GPAM

Metabolites:
CDP-DG(i-24:0/a-25:0); Coenzyme A; Cytidine monophosphate; Cytidine triphosphate; Dihydroxyacetone phosphate; Glycerol 3-phosphate; Hydrogen Ion; Isotetracosanoyl-CoA; LysoPA(16:0/0:0); NAD; NADH; PG(16:0/16:0); Phosphate; Pyrophosphate; Water

Reactions among these elements:
1. Dihydroxyacetone phosphate + NADH => Glycerol 3-phosphate + NAD; catalyst: Glycerol-3-phosphate dehydrogenase [NAD(+)], cytoplasmic (GPD1)

References:
PMID 16678169, PMID 21173190, PMID 22409430, PMID 18238778, PMID 16460752, PMID 24549054, PMID 7772607, PMID 14702039, PMID 17974005